Riboflavin metabolism in [Clostridium] sp. CAG:411 (metagenomic species pangenome msp_0321)
Subsystem of Gut microbiome atlas model msp_0321, a genome-scale metabolic model of [Clostridium] sp. CAG:411 (metagenomic species pangenome msp_0321). It holds 10 reactions.
The model file names no subsystems; reactions are grouped by the subsystem or pathway that their identifiers have in BiGG, VMH, KEGG or MetaCyc, so a group may be only a fragment of its pathway.

1. GTP 7,8-8,9-dihydrolase (pyrophosphate-forming), EC 3.5.4.25
   3 H2O + GTP → PPi + Formate + H+ + 2,5-Diamino-6-(5'-phosphoribosylamino)-4-pyrimidineone  (cytosol)

2. 2,5-Diamino-6-hydroxy-4-(5-phosphoribosylamino)-pyrimidine, EC 3.5.4.26
   H2O + H+ + 2,5-Diamino-6-(5'-phosphoribosylamino)-4-pyrimidineone → NH3 + 5-Amino-6--5-phosphoribosylaminouracil  (cytosol)

3. 5-amino-6-(5-phosphoribitylamino)uracil:NADP+ 1'-oxidoreductase, EC 1.1.1.193
   NADPH + H+ + 5-Amino-6--5-phosphoribosylaminouracil → NADP + 5-Amino-6--5-phosphoribitylaminouracil  (cytosol)

4. pyrimidine phosphatase, EC 3.1.3.-
   H2O + 5-Amino-6--5-phosphoribitylaminouracil → Phosphate + H+ + 4--1-D-Ribitylamino-5-aminouracil  (cytosol)

5. 6,7-Dimethyl-8-(1-D-ribityl)lumazine:6,7-dimethyl-8-(1-D-ribityl), EC 2.5.1.9
   4--1-D-Ribitylamino-5-aminouracil + 3-4-dihydroxy-2-butanone4-phosphate ⇌ 2 H2O + Phosphate + H+ + 6-7-Dimethyl-8--1-D-ribityllumazine  (cytosol)

6. 6,7-Dimethyl-8-(1-D-ribityl)lumazine:6,7-dimethyl-8-(1-D-ribityl), EC 2.5.1.9
   2 6-7-Dimethyl-8--1-D-ribityllumazine → Riboflavin + 4--1-D-Ribitylamino-5-aminouracil  (cytosol)

7. ATP:riboflavin 5'-phosphotransferase, EC 2.7.1.26
   ATP + Riboflavin → ADP + FMN  (cytosol)

8. ATP:FMN adenylyltransferase, EC 2.7.7.2
   ATP + FMN → PPi + FAD  (cytosol)

9. Riboflavin-5-phosphate phosphohydrolase (acid optimum), EC 3.1.3.2
   H2O + FMN → Phosphate + H+ + Riboflavin  (cytosol)

10. 3,4-Dihydroxy-2-butanone 4-phosphate synthase, EC 4.1.99.12
   D-Ribulose5-phosphate → Formate + H+ + 3-4-dihydroxy-2-butanone4-phosphate  (cytosol)